Glutamate metabolism in an organism or community that the file does not name
Subsystem of NT5044 (franciscozorrilla/melanie_screen_GEMs), a genome-scale metabolic model of an organism or community that the file does not name. It holds 3 reactions and 5 genes.
The model file names no subsystems; reactions are grouped by the subsystem or pathway that their identifiers have in BiGG, VMH, KEGG or MetaCyc, so a group may be only a fragment of its pathway.

reaction | equation | compartment | EC | gene rule | PMID
Glutamine synthetase | ATP + L-Glutamate + Ammonium => ADP + L-Glutamine + H+ + Phosphate | cytosol | 6.3.1.2 | NC_017867_1_1176 and NC_017867_1_671 | -
Glutamate synthase (NADPH) | 2-Oxoglutarate + L-Glutamine + H+ + NADPH => 2 L-Glutamate + NADP+ | cytosol | 1.4.1.13 | NC_017867_1_851 and NC_017867_1_852 | -
Glutamate dehydrogenase (NADP) | L-Glutamate + H2O + NADP+ <=> 2-Oxoglutarate + H+ + NADPH + Ammonium | cytosol | 1.4.1.4 | NC_017867_1_10 | -